oxylipin metabolism in an organism or community that the file does not name
Subsystem of Model Exported from COBRA Toolbox (emilpaulitz/PCM), a genome-scale metabolic model of an organism or community that the file does not name. It holds 3 reactions and 7 genes.

reaction | equation | compartment | EC | gene rule | PMID
13-lipoperoxidase | O2, oxygen [chloroplast] + [FA0101] FA 18:3(9Z,12Z,15Z) [chloroplastMembrane] → [FA0200] FA 18:3;O2 [(9Z,11E,15Z)-(13S)-Hydroperoxyoctadeca-9,11,15-trienoate] [chloroplastMembrane] | several | 1.13.11.12 | ATShahdara_1G60220 or ATShahdara_1G64860 or ATShahdara_3G41560 | -
Allene oxide synthase | [FA0200] FA 18:3;O2 [(9Z,11E,15Z)-(13S)-Hydroperoxyoctadeca-9,11,15-trienoate] [chloroplastMembrane] → H2O, water [chloroplast] + [FA0200] FA 18:4;O [(9Z)-(13S)-12,13-Epoxyoctadeca-9,11,15-trienoate] [chloroplastMembrane] | several | 4.2.1.92 | ATShahdara_5G41770 | -
Allene oxide cyclase | [FA0200] FA 18:4;O [(9Z)-(13S)-12,13-Epoxyoctadeca-9,11,15-trienoate] → [FA0201] FA 18:4;O [(15Z)-12-Oxophyto-10,15-dienoate] | chloroplastMembrane | 5.3.99.6 | ATShahdara_3G34850 or ATShahdara_3G34860 or ATShahdara_3G34870 | -